Lactobacillus paracasei NRIC 1981 (Tjmoutinho/Lactobacillus): genome-scale metabolic model of Lacticaseibacillus paracasei NRIC 1981
File 1435040.3.xml in the GitHub repository Tjmoutinho/Lactobacillus.

The model has 1122 reactions, 1166 metabolites and 685 genes. Metabolites by compartment: cytosol 1059, extracellular 107.
The model file names no subsystems; reactions are grouped by the subsystem or pathway that their identifiers have in BiGG, VMH, KEGG or MetaCyc, so a group may be only a fragment of its pathway.

Subsystems (reactions, genes):
- Reactions with no subsystem: 297, 241
- Transport: 113, 138
- Exchange and demand reactions: 108, 0
- Purine metabolism: 52, 44
- Pyrimidine metabolism: 45, 41
- Glycolysis / Gluconeogenesis: 23, 36
- Glycine, serine and threonine metabolism: 20, 22
- Pentose phosphate pathway: 18, 26
- Galactose metabolism: 16, 23
- Histidine metabolism: 15, 17
- Porphyrin and chlorophyll metabolism: 14, 4
- Valine, leucine and isoleucine degradation: 13, 5
- Alanine, aspartate and glutamate metabolism: 13, 16
- Amino sugar and nucleotide sugar metabolism: 13, 18
- Fatty acid biosynthesis: 12, 5
- Starch and sucrose metabolism: 11, 19
- Pantothenate and CoA biosynthesis: 11, 8
- Arginine and proline metabolism: 11, 9
- Pentose and glucuronate interconversions: 11, 14
- One carbon pool by folate: 11, 8
- Pyruvate metabolism: 11, 20
- Cysteine and methionine metabolism: 10, 13
- Glycerophospholipid metabolism: 10, 11
- Nicotinate and nicotinamide metabolism: 10, 10
- Terpenoid backbone biosynthesis: 9, 11
- Streptomycin biosynthesis: 8, 9
- Lysine biosynthesis: 8, 6
- Propanoate metabolism: 8, 11
- Vitamin B6 metabolism: 8, 5
- Fructose and mannose metabolism: 8, 12
- Peptidoglycan biosynthesis: 7, 5
- Thiamine metabolism: 7, 8
- Phenylalanine, tyrosine and tryptophan biosynthesis: 7, 10
- Glyoxylate and dicarboxylate metabolism: 7, 9
- Naphthalene degradation: 7, 3
- Ubiquinone and other terpenoid-quinone biosynthesis: 7, 6
- Primary bile acid biosynthesis: 6, 3
- Fatty acid elongation: 6, 1
- Inositol phosphate metabolism: 6, 6
- Anthocyanin biosynthesis: 6, 1
- Glutathione metabolism: 5, 6
- Sphingolipid metabolism: 4, 4
- Methane metabolism: 4, 9
- Atrazine degradation: 4, 2
- Retinol metabolism: 4, 3
- Folate biosynthesis: 4, 2
- Citrate cycle (TCA cycle): 3, 2
- beta-Alanine metabolism: 3, 5
- Glycerolipid metabolism: 3, 7
- Ascorbate and aldarate metabolism: 3, 4
- Taurine and hypotaurine metabolism: 3, 4
- Geraniol degradation: 3, 1
- Riboflavin metabolism: 3, 2
- Carbon fixation in photosynthetic organisms: 3, 5
- Chloroalkane and chloroalkene degradation: 3, 3
- Drug metabolism - cytochrome P450: 3, 2
- Butanoate metabolism: 3, 5
- Tryptophan metabolism: 3, 2
- D-Glutamine and D-glutamate metabolism: 3, 3
- Limonene and pinene degradation: 2, 1
- glycerol-3-phosphate to cytochrome bo oxidase electron transfer: 2, 1
- Phenylalanine metabolism: 2, 5
- Fatty Acid Degradation: 2, 3
- Steroid biosynthesis: 2, 1
- Arachidonic acid metabolism: 2, 1
- Ether lipid metabolism: 2, 1
- Polycyclic aromatic hydrocarbon degradation: 2, 1
- Lysine degradation: 2, 1
- D-Alanine metabolism: 2, 2
- Carotenoid biosynthesis: 2, 2
- Glycosphingolipid biosynthesis - ganglio series: 2, 2
- Benzoate degradation: 2, 2
- long-chain fatty acid activation: 2, 1
- Drug metabolism - other enzymes: 2, 2
- C5-Branched dibasic acid metabolism: 2, 2
- Tyrosine metabolism: 2, 4
- superpathway of chorismate metabolism: 2, 0
- Biosynthesis of siderophore group nonribosomal peptides: 1, 1
- S-adenosyl-L-methionine cycle I: 1, 1
- superpathway of purines degradation in plants: 1, 1
- (aminomethyl)phosphonate degradation: 1, 2
- Phosphonate and phosphinate metabolism: 1, 1
- pyruvate fermentation to opines: 1, 1
- fructan biosynthesis: 1, 3
- glycerol degradation I: 1, 2
- citrate lyase activation: 1, 1
- Clavulanic acid biosynthesis: 1, 1
- Synthesis and degradation of ketone bodies: 1, 1
- Lipoic acid metabolism: 1, 1
- succinoglycan biosynthesis: 1, 2
- Selenocompound metabolism: 1, 2
- superoxide radicals degradation: 1, 1
- Flavone and flavonol biosynthesis: 1, 1
- rubber biosynthesis: 1, 1
- Nitrogen metabolism: 1, 1
- sophoraflavanone G biosynthesis: 1, 1
- glycerol degradation V: 1, 3
- heterolactic fermentation: 1, 2
- ATP biosynthesis: 1, 5
- Lipopolysaccharide biosynthesis: 1, 1
- superpathway of methylglyoxal degradation: 1, 2
- dibenzothiophene desulfurization: 1, 2
- lactose degradation II: 1, 1
- Cyanoamino acid metabolism: 1, 1
- ophiobolin F biosynthesis: 1, 3
- Metabolism of xenobiotics by cytochrome P450: 1, 2
- vicianin bioactivation: 1, 1
- L-lysine biosynthesis V: 1, 1
- superpathway of cytosolic glycolysis (plants), pyruvate dehydrogenase and TCA cycle: 1, 1
- sedoheptulose bisphosphate bypass: 1, 2
- Polyketide sugar unit biosynthesis: 1, 1
- pentose phosphate pathway (oxidative branch) I: 1, 1
- 2'-deoxymugineic acid phytosiderophore biosynthesis: 1, 1
- superpathway of pentose and pentitol degradation: 1, 1
- enterobacterial common antigen biosynthesis: 1, 0
- poly(ribitol phosphate) wall teichoic acid biosynthesis I (B. subtilis): 1, 0

Biomass reaction GramPositiveBiomass auto biomass: 41.2914 ATP + 0.00793966 NAD + 0.00793966 NADP + 0.00793966 CoA + 0.00793966 FAD + 0.00793966 Pyridoxal phosphate + 0.00793966 S-Adenosyl-L-methionine + 0.261005 L-Glutamate + 0.00793966 Heme + 0.00793966 Mn2+ + 0.409331 Glycine + 0.00793966 Zn2+ + 0.267561 L-Alanine + 0.0424026 GTP + 0.323695 L-Lysine + 0.148326 L-Aspartate + 0.00793966 GSH + 0.00793966 Sulfate + 0.193398 L-Arginine + 0.0261242 CTP + 0.261005 L-Glutamine + 0.216753 L-Serine + 0.00793966 TPP + 0.00793966 Cu2+ + 0.113498 L-Methionine + 0.0282247 UTP + 0.00793966 Ca2+ + 0.0544956 L-Tryptophan + 0.176189 L-Phenylalanine + 41.257 H+ + 0.11104 L-Tyrosine + 0.056954 L-Cysteine + 0.00793966 Tetrahydrofolate + 0.00793966 Cl- + 0.34746 L-Leucine + 0.0144504 dATP + 0.00793966 Putrescine + 0.0819482 L-Histidine + 0.161028 L-Proline + 0.148326 L-Asparagine + 0.00793966 Co2+ + 0.307716 L-Valine + 0.186842 L-Threonine + 0.00793966 Calomide + 0.00793966 10-Formyltetrahydrofolate + 0.00793966 K+ + 0.00793966 Riboflavin + 0.0124241 dGTP + 0.00793966 Mg + 0.00793966 Spermidine + 0.270429 L-Isoleucine + 0.00793966 5-Methyltetrahydrofolate + 0.0124241 dCTP + 0.0144504 TTP + 0.00793966 Siroheme + 0.00180606 Bactoprenyl diphosphate + 0.00793966 Fe2+ + 0.00793966 fe3 + 0.00180606 tcam + 0.00793966 ACP + 0.00793966 2-Demethylmenaquinone 8 + 0.00793966 Menaquinone 8 + 0.00858713 phosphatidylethanolamine dioctadecanoyl + 0.00858713 Phosphatidylglycerol dioctadecanoyl + 0.00793966 Ubiquinone-8 + 0.00180606 Peptidoglycan polymer (n subunits) + 0.00180606 glycerol teichoic acid (n=45), linked, unsubstituted + 0.00180606 glycerol teichoic acid (n=45), linked, D-ala substituted + 0.00180606 glycerol teichoic acid (n=45), linked, glucose substituted + 0.00858713 Diisoheptadecanoylphosphatidylethanolamine + 0.00858713 Dianteisoheptadecanoylphosphatidylethanolamine + 0.00858713 Diisoheptadecanoylphosphatidylglycerol + 0.00858713 Dianteisoheptadecanoylphosphatidylglycerol + 0.00180606 Stearoyllipoteichoic acid (n=24), linked, unsubstituted + 0.00180606 Isoheptadecanoyllipoteichoic acid (n=24), linked, unsubstituted + 0.00180606 Anteisoheptadecanoyllipoteichoic acid (n=24), linked, unsubstituted + 0.00180606 Stearoyllipoteichoic acid (n=24), linked, glucose substituted + 0.00180606 Isoheptadecanoyllipoteichoic acid (n=24), linked, glucose substituted + 0.00180606 Anteisoheptadecanoyllipoteichoic acid (n=24), linked, glucose substituted + 0.00180606 Stearoyllipoteichoic acid (n=24), linked, N-acetyl-D-glucosamine + 0.00180606 Isoheptadecanoyllipoteichoic acid (n=24), linked, N-acetyl-D-glucosamine + 0.00180606 Anteisoheptadecanoyllipoteichoic acid (n=24), linked, N-acetyl-D-glucosamine + 0.00180606 Stearoyllipoteichoic acid (n=24), linked, D-alanine substituted + 0.00180606 Isoheptadecanoyllipoteichoic acid (n=24), linked, D-alanine substituted + 0.00180606 Anteisoheptadecanoyllipoteichoic acid (n=24), linked, D-alanine substituted + 0.00858713 Stearoylcardiolipin (B. subtilis) + 0.00858713 Isoheptadecanoylcardiolipin (B. subtilis) + 0.00858713 Anteisoheptadecanoylcardiolipin (B. subtilis) + Protein biosynthesis + DNA replication + RNA transcription => 45.354 H2O + 41.257 ADP + 41.2491 Phosphate + 0.184895 PPi + 0.00793966 Dimethylbenzimidazole + 0.00793966 Cobinamide + Biomass + 0.00793966 apo-ACP + 0.00722423 Peptidoglycan polymer (n-1 subunits)